Pathway: Proteasome - Micromonospora sp. FIMYZ51
KEGG pathway micf03050
Organism: Micromonospora sp. FIMYZ51 (Prokaryotes > Bacteria > Actinomycetota > Micromonospora)
Genes are placed on KEGG's reference pathway by orthology. The organism may not use every step.
Only part of this genome's gene assignments is listed here.
Class: Genetic Information Processing > Folding, sorting and degradation

[Genes]
prcA (QQG74_17935): proteasome alpha subunit [K03432; EC 3.4.25.1]
arc (QQG74_17965): proteasome-associated ATPase [K13527]
